A KEGG organism pathway
Organism: Yersinia enterocolitica subsp. enterocolitica 8081 (serotype 0:8) (Prokaryotes > Bacteria > Enterobacteria > Yersinia)
Projected from a reference pathway through KEGG orthologs, so not all of it need apply to this organism.

## Reaction sequence 1
1) Acetyl-CoA + Oxaloacetate <=> Citrate. Citrate + CoA <=> Acetyl-CoA + H2O + Oxaloacetate (R00351, EC 2.3.3.1). Catalysed by citrate synthase: gltA (YE2949).
2) Citrate <=> cis-Aconitate. Citrate <=> cis-Aconitate + H2O (R01325, EC 4.2.1.3). Catalysed by aconitate hydratase 2 / 2-methylisocitrate dehydratase: acnB (YE0705); aconitate hydratase A / 2-methylisocitrate dehydratase: acnA (YE1964).
3) cis-Aconitate <=> Isocitrate. Isocitrate <=> cis-Aconitate + H2O (R01900, EC 4.2.1.3). Catalysed by aconitate hydratase 2 / 2-methylisocitrate dehydratase: acnB; aconitate hydratase A / 2-methylisocitrate dehydratase: acnA.
4) Isocitrate => Glyoxylate. Isocitrate <=> Succinate + Glyoxylate (R00479, EC 4.1.3.1). Catalysed by isocitrate/methylisocitrate lyase: aceA (YE3880).
5) Acetyl-CoA + Glyoxylate <=> (S)-Malate. (S)-Malate + CoA <=> Acetyl-CoA + H2O + Glyoxylate (R00472, EC 2.3.3.9). Catalysed by malate synthase: aceB (YE3881).
6) (S)-Malate <=> Oxaloacetate. (S)-Malate + NAD+ <=> Oxaloacetate + NADH + H+ (R00342, EC 1.1.1.37). Catalysed by malate dehydrogenase: mdh (YE0414).

## Further reactions
  (R)-Methylmalonyl-CoA <=> Succinyl-CoA (R00833, EC 5.4.99.2). Catalysed by methylmalonyl-CoA mutase: YE1895.
  2-Phosphoglycolate => Glycolate. 2-Phosphoglycolate + H2O <=> Glycolate + Orthophosphate (R01334, EC 3.1.3.18). Catalysed by phosphoglycolate phosphatase: gph (YE3970).
  Hydrogen peroxide => Oxygen. 2 Hydrogen peroxide <=> Oxygen + 2 H2O (R00009, EC 1.11.1.6). Catalysed by catalase: katA (YE1380).
  Glycine => L-Serine. 5,10-Methylenetetrahydrofolate + Glycine + H2O <=> Tetrahydrofolate + L-Serine (R00945, EC 2.1.2.1). Catalysed by glycine hydroxymethyltransferase: glyA (YE1047).
  Hydroxypyruvate => D-Glycerate. D-Glycerate + NAD+ <=> Hydroxypyruvate + NADH + H+ (R01388, EC 1.1.1.81). Catalysed by glyoxylate/hydroxypyruvate/2-ketogluconate reductase: YE4159; glyoxylate/hydroxypyruvate reductase: YE2422.
  Hydroxypyruvate => D-Glycerate. D-Glycerate + NADP+ <=> Hydroxypyruvate + NADPH + H+ (R01392, EC 1.1.1.79, 1.1.1.81). Catalysed by glyoxylate/hydroxypyruvate/2-ketogluconate reductase: YE4159; glyoxylate/hydroxypyruvate reductase: YE2422.
  Glycine => Ammonia. Glycine + Tetrahydrofolate + NAD+ <=> 5,10-Methylenetetrahydrofolate + Ammonia + CO2 + NADH + H+ (R01221, EC 1.4.1.27). Catalysed by glycine cleavage system P protein (glycine dehydrogenase): gcvP (YE3391); dihydrolipoyl dehydrogenase: YE0131, lpdA (YE0702); glycine cleavage system T protein (aminomethyltransferase): gcvT (YE3393); glycine cleavage system H protein: gcsH (YE3392).
  L-Glutamate => L-threo-3-Methylaspartate. L-threo-3-Methylaspartate <=> L-Glutamate (R00262, EC 5.4.99.1). Catalysed by methylaspartate mutase sigma subunit: mamA (YE4040); methylaspartate mutase epsilon subunit: mutE (YE4042).
  L-threo-3-Methylaspartate => Mesaconate. L-threo-3-Methylaspartate <=> Mesaconate + Ammonia (R03696, EC 4.3.1.2). Catalysed by methylaspartate ammonia-lyase: YE4043.
  Formate <=> CO2. Formate + NAD+ <=> H+ + CO2 + NADH (R00519, EC 1.17.1.9). Catalysed by formate dehydrogenase major subunit: fdoG (YE4135); formate dehydrogenase iron-sulfur subunit: fdoH (YE4134); formate dehydrogenase subunit gamma: fdoI (YE4133).
  Glycolate <=> Glyoxylate. Glycolate + NADP+ <=> Glyoxylate + NADPH + H+ (R00465, EC 1.1.1.79). Catalysed by glyoxylate/hydroxypyruvate/2-ketogluconate reductase: YE4159; glyoxylate/hydroxypyruvate reductase: YE2422.
  L-Glutamate => L-Glutamine. ATP + L-Glutamate + Ammonia <=> ADP + Orthophosphate + L-Glutamine (R00253, EC 6.3.1.2). Catalysed by glutamine synthetase: glnA (YE0027).
  D-Glycerate => 2-Phospho-D-glycerate. D-Glycerate + ATP <=> 2-Phospho-D-glycerate + ADP (R08572, EC 2.7.1.165). Catalysed by glycerate 2-kinase: glxK (YE0347).
  Acetate => Acetyl-CoA. ATP + Acetate + CoA <=> AMP + Diphosphate + Acetyl-CoA (R00235, EC 6.2.1.1). Catalysed by acetyl-CoA synthetase: acs (YE0309).
  4-Hydroxy-2-oxoglutarate <=> Pyruvate + Glyoxylate (R00470, EC 4.1.3.42). Catalysed by 2-dehydro-3-deoxyphosphogluconate aldolase / (4S)-4-hydroxy-2-oxoglutarate aldolase: eda (YE2382).
  N-Formylderivatives => Formate. N-Formyl-L-glutamate + H2O <=> Formate + L-Glutamate (R00525, EC 3.5.1.68). Catalysed by N-formylglutamate deformylase: hutG (YE2462).
  N-Formylderivatives => Formate. 10-Formyltetrahydrofolate + H2O <=> Formate + Tetrahydrofolate (R00944, EC 3.5.1.10). Catalysed by formyltetrahydrofolate deformylase: purU (YE2247).

The pathway described above: Glyoxylate and dicarboxylate metabolism - Yersinia enterocolitica subsp. enterocolitica 8081 (serotype 0:8)
KEGG pathway yen00630
Class: Metabolism > Carbohydrate metabolism

## Modules complete in this genome
  Glyoxylate cycle (M00012)
  Glycine cleavage system (M00621)
